Cardiolipin Biosynthesis CL(16:0/16:1(9Z)/22:5(7Z,10Z,13Z,16Z,19Z)/18:4(6Z,9Z,12Z,15Z)) (SMP0301787)

Organism: Mus musculus
Category: Metabolite Pathway / Metabolic

Description
Cardiolipin (CL) is an important component of the inner mitochondrial membrane where it constitutes about 20% of the total lipid composition. It is essential for the optimal function of numerous enzymes that are involved in mitochondrial energy metabolism (Wikipedia). Cardiolipin biosynthesis occurs mainly in the mitochondria, but there also exists an alternative synthesis route for CDP-diacylglycerol that takes place in the endoplasmic reticulum. This second route may supplement this pathway. All membrane-localized enzymes are coloured dark green in the image. First, dihydroxyacetone phosphate (or glycerone phosphate) from glycolysis is used by the cytosolic enzyme glycerol-3-phosphate dehydrogenase [NAD(+)] to synthesize sn-glycerol 3-phosphate. Second, the mitochondrial outer membrane enzyme glycerol-3-phosphate acyltransferase esterifies an acyl-group to the sn-1 position of sn-glycerol 3-phosphate to form 1-acyl-sn-glycerol 3-phosphate (lysophosphatidic acid or LPA). Third, the enzyme 1-acyl-sn-glycerol-3-phosphate acyltransferase converts LPA into phosphatidic acid (PA or 1,2-diacyl-sn-glycerol 3-phosphate) by esterifying an acyl-group to the sn-2 position of the glycerol backbone. PA is then transferred to the inner mitochondrial membrane to continue cardiolipin synthesis. Fourth, magnesium-dependent phosphatidate cytidylyltransferase catalyzes the conversion of PA into CDP-diacylglycerol. Fifth, CDP-diacylglycerol--glycerol-3-phosphate 3-phosphatidyltransferase synthesizes phosphatidylglycerophosphate (PGP). Sixth, phosphatidylglycerophosphatase and protein-tyrosine phosphatase dephosphorylates PGP to form phosphatidylglycerol (PG). Last, cardiolipin synthase catalyzes the synthesis of cardiolipin by transferring a phosphatidyl group from a second CDP-diacylglycerol to PG. It requires a divalent metal cation cofactor.

References
PMID 3027100, PMID 3755721, PMID 3015943, PMID 1721057, PMID 16682971, PMID 16141072